One subsystem of SRR22360817_bin.7 (ParkinsonLab/Chicken_microbiome), a genome-scale metabolic model of an organism or community that the file does not name: 8 reactions and 2 genes.

1. 4-hydroxybenzaldehyde:NAD+ oxidoreductase, EC 1.2.1.28
   H2O + NAD + p-Hydroxybenzaldehyde <=> 2 H+ + NADH + 4-Hydroxybenzoate  (cytosol)
   KEGG R01293; MetaNetX MNXR105209

2. Benzaldehyde:NAD+ oxidoreductase, EC 1.2.1.28
   H2O + NAD + Benzaldehyde <=> 2 H+ + NADH + Benzoate  (cytosol)
   Genes: k141_193461_395_1654
   KEGG R01419, R01486; MetaNetX MNXR96365

3. Phenylethylalcohol:NAD+ oxidoreductase, EC 1.1.1.1
   NAD + 2-phenylethanol <=> H+ + NADH + alpha-Tolualdehyde  (cytosol)
   Genes: k141_199222_1696_560
   KEGG R02611; MetaNetX MNXR95722

4. 4-Hydroxyphenylethanol:NAD+ oxidoreductase, EC 1.1.1.1
   NAD + Tyrosol <=> H+ + NADH + 4-Hydroxyphenylacetaldehyde  (cytosol)
   Genes: k141_199222_1696_560
   KEGG R04304; MetaNetX MNXR108795

5. p-Methylbenzaldehyde:NADP+ oxidoreductase, EC 1.2.1.7
   H2O + NADP + p-Tolualdehyde <=> 2 H+ + NADPH + Toluate  (cytosol)
   Genes: k141_193461_395_1654
   KEGG R05289; MetaNetX MNXR109459

6. rxn03934, EC 1.2.1.7
   H2O + NADP + o-Tolualdehyde <=> 2 H+ + NADPH + o-Toluate  (cytosol)
   Genes: k141_193461_395_1654
   KEGG R05663; MetaNetX MNXR109745

7. rxn03935, EC 1.2.1.7
   H2O + NADP + m-Tolualdehyde <=> 2 H+ + NADPH + m-toluate  (cytosol)
   Genes: k141_193461_395_1654
   KEGG R05664; MetaNetX MNXR109746

8. 3-hydroxybenzaldehyde:NAD+ oxidoreductase, EC 1.2.1.28
   H2O + NAD + 3-Hydroxybenzaldehyde <=> 2 H+ + NADH + 3-Hydroxybenzoate  (cytosol)
   KEGG R07667; MetaNetX MNXR111262

Subsystem: 3-chlorotoluene degradation II